MetaCyc:starch biosynthesis in Arabidopsis thaliana
Subsystem of Model Exported from COBRA Toolbox (emilpaulitz/PCM), a genome-scale metabolic model of Arabidopsis thaliana. It holds 4 reactions and 19 genes.

1. alpha-D-Glucose 6-phosphate ketol-isomerase, EC 5.3.1.9
   alpha-D-Glucose 6-phosphate <-> D-Fructose 6-phosphate  (chloroplast)
   Genes: LOC100281592 or lcl_NC_050097.1_prot_NP_001168977.1_4463 or lcl_NC_050102.1_prot_NP_001355255.1_2425 or lcl_NC_050102.1_prot_XP_008651420.1_2426

2. Phosphoglucomutase, EC 5.4.2.2
   beta-D-glucose 6-phosphate <-> Glucose 1-phosphate  (chloroplast)
   Genes: lcl_NC_050096.1_prot_NP_001105405.1_7186 or lcl_NC_050098.1_prot_XP_008675355.1_5382 or lcl_NC_050100.1_prot_NP_001105703.1_913 or lcl_NC_050101.1_prot_XP_020395615.1_1768 or lcl_NC_050101.1_prot_XP_035816183.1_1742

3. alpha-D-glucose 1,6-phosphomutase, EC 5.4.2.2
   2 H+, proton + Glucose 1-phosphate <-> D-Glucose 6-phosphate  (chloroplast)
   Genes: lcl_NC_050098.1_prot_XP_008675355.1_5382

4. G1P adenylyltransferase, EC 2.7.7.27
   Adenosine 5-triphosphate + H+, proton + Glucose 1-phosphate -> Diphosphate, Pyrophosphate + ADP-Glucose  (chloroplast)
   Genes: (APS2 [At1g05610] and APL2 [At1g27680]) or (APS2 [At1g05610] and APL4 [At2g21590]) or (APS2 [At1g05610] and APL3 [At4g39210]) or (APS2 [At1g05610] and lcl_NC_050096.1_prot_NP_001106017.1_7358) or (APL2 [At1g27680] and (lcl_NC_050096.1_prot_XP_008664734.1_5608 or lcl_NC_050096.1_prot_XP_008664735.1_5609 or lcl_NC_050097.1_prot_NP_001105178.1_4056 or lcl_NC_050099.1_prot_NP_001105038.1_1645 or lcl_NC_050099.1_prot_XP_008677773.1_1646)) or (APL4 [At2g21590] and (lcl_NC_050096.1_prot_XP_008664734.1_5608 or lcl_NC_050096.1_prot_XP_008664735.1_5609 or lcl_NC_050097.1_prot_NP_001105178.1_4056 or lcl_NC_050099.1_prot_NP_001105038.1_1645 or lcl_NC_050099.1_prot_XP_008677773.1_1646)) or (APL3 [At4g39210] and (lcl_NC_050096.1_prot_XP_008664734.1_5608 or lcl_NC_050096.1_prot_XP_008664735.1_5609 or lcl_NC_050097.1_prot_NP_001105178.1_4056 or lcl_NC_050099.1_prot_NP_001105038.1_1645 or lcl_NC_050099.1_prot_XP_008677773.1_1646)) or (lcl_NC_050096.1_prot_NP_001106017.1_7358 and (lcl_NC_050096.1_prot_XP_008664734.1_5608 or lcl_NC_050096.1_prot_XP_008664735.1_5609 or lcl_NC_050097.1_prot_NP_001105178.1_4056 or lcl_NC_050099.1_prot_NP_001105038.1_1645 or lcl_NC_050099.1_prot_XP_008677773.1_1646))